One subsystem of AGORA2 Clostridium sp ATCC 29733, a genome-scale metabolic model of Clostridium sp ATCC 29733, version 2.01: 6 reactions and 5 genes.

reaction | equation | compartment | EC | gene rule | PMID
Pyridoxine biosynthesis glutamine amidotransferase | Glyceraldehyde 3-phosphate + L-glutamine + D-ribulose 5-phosphate(2-) => L-glutamate + 3 H2O + H+ + phosphate + Pyridoxal 5-phosphate | cytosol | 2.4.2.- | HMPREF0262_RS08015 or HMPREF0262_RS10430 | -
O-Phospho-4-hydroxy-L-threonine:2-oxoglutarate aminotransferase | L-glutamate + 2-Oxo-3-hydroxy-4-phosphobutanoate <=> 2-Oxoglutarate + O-Phospho-4-hydroxy-L-threonine | cytosol | 2.6.1.52 | HMPREF0262_RS02415 | -
4-Hydroxy-L-threonine synthase | H2O + O-Phospho-4-hydroxy-L-threonine => 4-Hydroxy-L-threonine + phosphate | cytosol | 4.2.3.1 | HMPREF0262_RS05330 | -
Pyridoxamine Kinase | ATP + Pyridoxamine => ADP + H+ + Pyridoxamine 5-phosphate | cytosol | 2.7.1.35 | HMPREF0262_RS10870 | -
Pyridoxal Kinase | ATP + Pyridoxal => ADP + H+ + Pyridoxal 5-phosphate | cytosol | 2.7.1.35 | HMPREF0262_RS10870 | -
Pyridoxine Kinase | ATP + Pyridoxine => ADP + H+ + Pyridoxine 5-phosphate | cytosol | 2.7.1.35 | HMPREF0262_RS10870 | -

Genes: HMPREF0262_RS05330, HMPREF0262_RS02415, HMPREF0262_RS08015, HMPREF0262_RS10430, HMPREF0262_RS10870

Subsystem: Vitamin B6 metabolism